One subsystem of output_orthofinder_from_LF82 (PaulineGHG/aucomana), a genome-scale metabolic model of an organism or community that the file does not name: 5 reactions and 5 genes.

1. Phosphoribosylamine--glycine ligase
   glycine + 5-phospho-β-D-ribosylamine + ATP -> H+ + ADP + phosphate + N1-(5-phospho-β-D-ribosyl)glycinamide  (cytosol)
   Genes: ECIAI1_4220

2. Phosphoribosylglycinamide formyltransferase
   an N10-formyltetrahydrofolate + N1-(5-phospho-β-D-ribosyl)glycinamide <-> a tetrahydrofolate + N2-formyl-N1-(5-phospho-β-D-ribosyl)glycinamide + H+  (cytosol)
   Genes: ECIAI1_2552

3. Phosphoribosylformylglycinamidine synthase
   ATP + L-glutamine + N2-formyl-N1-(5-phospho-β-D-ribosyl)glycinamide + H2O -> H+ + L-glutamate + ADP + phosphate + 2-(formamido)-N1-(5-phospho-β-D-ribosyl)acetamidine  (cytosol)
   Genes: ECIAI1_2612

4. Phosphoribosylformylglycinamidine cyclo-ligase
   ATP + 2-(formamido)-N1-(5-phospho-β-D-ribosyl)acetamidine -> H+ + ADP + phosphate + 5-amino-1-(5-phospho-β-D-ribosyl)imidazole  (cytosol)
   Genes: ECIAI1_2551

5. Amidophosphoribosyltransferase
   5-phospho-β-D-ribosylamine + L-glutamate + diphosphate <-> 5-phospho-α-D-ribose 1-diphosphate + L-glutamine + H2O  (cytosol)
   Genes: ECIAI1_2389

Subsystem: 5-aminoimidazole ribonucleotide biosynthesis I